Path2Models BMID000000140225: Fatty acid degradation
Organism: Xanthomonas axonopodis pv. citrumelo F1
30 reactions and 14 genes.
The model assigns no subsystems; reactions are grouped by the KEGG pathway of their KEGG reaction, so a group may be only a fragment of its pathway. Arrows are two-way because the pipeline did not curate directions.

- H(+) + palmitoyl-CoA + FAD <-> H(+) + FADH2 + (E)-hexadec-2-enoyl-CoA in the intracellular. Palmitoyl-CoA:oxygen 2-oxidoreductase (EC 1.3.3.6, 1.3.8.7, 1.3.8.8, 1.3.8.9, 1.3.99.-, 1.3.99.13, 1.3.99.3), encoded by XACM_2975. KEGG R01279.
- H2O + (E)-hexadec-2-enoyl-CoA <-> (S)-3-hydroxypalmitoyl-CoA in the intracellular. (S)-3-Hydroxyhexadecanoyl-CoA hydro-lyase (EC 4.2.1.17, 4.2.1.74), encoded by XACM_1301. KEGG R04738.
- H(+) + NADH(2-) + 3-oxopalmitoyl-CoA(4-) <-> NAD(+) + (S)-3-hydroxypalmitoyl-CoA in the intracellular. (S)-3-Hydroxyhexadecanoyl-CoA:NAD+ oxidoreductase (EC 1.1.1.211, 1.1.1.35), encoded by XACM_1301 or XACM_2040. KEGG R04737.
- H(+) + NADH(2-) + acetoacetyl-CoA(4-) <-> (S)-3-hydroxybutanoyl-CoA(4-) + NAD(+) in the intracellular. (S)-3-Hydroxybutanoyl-CoA:NAD+ oxidoreductase (EC 1.1.1.157, 1.1.1.211, 1.1.1.35), encoded by XACM_1301 or XACM_2040. KEGG R01975.
- H2O + crotonoyl-CoA(4-) <-> (S)-3-hydroxybutanoyl-CoA(4-) in the intracellular. (S)-3-Hydroxybutanoyl-CoA hydro-lyase (EC 4.2.1.-, 4.2.1.116, 4.2.1.17, 4.2.1.55), encoded by XACM_1301 or XACM_1554. KEGG R03026.
- (R)-3-hydroxybutanoyl-CoA(4-) <-> (S)-3-hydroxybutanoyl-CoA(4-) in the intracellular. (S)-3-Hydroxybutanoyl-CoA 3-epimerase (EC 5.1.2.3), encoded by XACM_1301. KEGG R03276.
- H(+) + NADH(2-) + 3-oxohexanoyl-CoA <-> (S)-3-hydroxyhexanoyl-CoA + NAD(+) in the intracellular. (S)-hydroxyhexanoyl-CoA:NAD+ oxidoreductase (EC 1.1.1.211, 1.1.1.35), encoded by XACM_1301 or XACM_2040. KEGG R04748.
- H2O + trans-hex-2-enoyl-CoA <-> (S)-3-hydroxyhexanoyl-CoA in the intracellular. (S)-Hydroxyhexanoyl-CoA hydro-lyase (EC 4.2.1.-, 4.2.1.17, 4.2.1.74), encoded by XACM_1301. KEGG R04749.
- H(+) + NADH(2-) + 3-oxooctanoyl-CoA <-> (S)-3-hydroxyoctanoyl-CoA + NAD(+) in the intracellular. (S)-hydroxyoctanoyl-CoA:NAD+ oxidoreductase (EC 1.1.1.211, 1.1.1.35), encoded by XACM_1301 or XACM_2040. KEGG R04745.
- H2O + trans-oct-2-enoyl-CoA <-> (S)-3-hydroxyoctanoyl-CoA in the intracellular. (S)-Hydroxyoctanoyl-CoA hydro-lyase (EC 4.2.1.17, 4.2.1.74), encoded by XACM_1301. KEGG R04746.
- H(+) + NADH(2-) + 3-oxodecanoyl-CoA <-> (S)-3-hydroxydecanoyl-CoA + NAD(+) in the intracellular. (S)-hydroxydecanoyl-CoA:NAD+ oxidoreductase (EC 1.1.1.211, 1.1.1.35), encoded by XACM_1301 or XACM_2040. KEGG R04743.
- H2O + trans-dec-2-enoyl-CoA <-> (S)-3-hydroxydecanoyl-CoA in the intracellular. (S)-Hydroxydecanoyl-CoA hydro-lyase (EC 4.2.1.17, 4.2.1.74), encoded by XACM_1301. KEGG R04744.
- H(+) + NADH(2-) + 3-oxolauroyl-CoA <-> (S)-3-hydroxylauroyl-CoA + NAD(+) in the intracellular. (S)-3-hydroxydodecanoyl-CoA:NAD+ oxidoreductase (EC 1.1.1.211, 1.1.1.35), encoded by XACM_1301 or XACM_2040. KEGG R04741.
- H2O + trans-dodec-2-enoyl-CoA(4-) <-> (S)-3-hydroxylauroyl-CoA in the intracellular. (S)-3-Hydroxydodecanoyl-CoA hydro-lyase (EC 4.2.1.17, 4.2.1.74), encoded by XACM_1301. KEGG R04170.
- H(+) + NADH(2-) + aldehyde <-> NAD(+) + a primary alcohol in the intracellular. primary_alcohol:NAD+ oxidoreductase (EC 1.1.1.1, 1.1.1.71), encoded by XACM_0654 or XACM_0732. KEGG R00623, R07326.
- H(+) + NADH(2-) + 3-oxotetradecanoyl-CoA <-> (S)-3-hydroxytetradecanoyl-CoA + NAD(+) in the intracellular. (S)-3-Hydroxytetradecanoyl-CoA:NAD+ oxidoreductase (EC 1.1.1.211, 1.1.1.35), encoded by XACM_1301 or XACM_2040. KEGG R04739.
- H2O + trans-tetradec-2-enoyl-CoA <-> (S)-3-hydroxytetradecanoyl-CoA in the intracellular. (S)-3-Hydroxytetradecanoyl-CoA hydro-lyase (EC 4.2.1.17, 4.2.1.74), encoded by XACM_1301. KEGG R04740.
- H2O + aldehyde + NAD(+) <-> 2 H(+) + NADH(2-) + fatty acid anion in the intracellular. Aldehyde:NAD+ oxidoreductase (EC 1.2.1.3, 1.2.1.5), encoded by XACM_0104 or XACM_1831 or XACM_4113. KEGG R00538, R00631.
- H(+) + 2 a reduced rubredoxin + NAD(+) <-> NADH(2-) + 2 an oxidized rubredoxin in the intracellular. rubredoxin:NAD+ oxidoreductase (EC 1.18.1.1, 1.18.1.3, 1.18.1.4), encoded by XACM_2265. KEGG R02000.
- H(+) + myristoyl-CoA(4-) + FAD <-> H(+) + FADH2 + trans-tetradec-2-enoyl-CoA in the intracellular. Tetradecanoyl-CoA:(acceptor) 2,3-oxidoreductase (EC 1.3.3.6, 1.3.8.7, 1.3.8.8, 1.3.8.9, 1.3.99.-, 1.3.99.13, 1.3.99.3), encoded by XACM_2975. KEGG R03990.
- H(+) + lauroyl-CoA(4-) + FAD <-> H(+) + FADH2 + trans-dodec-2-enoyl-CoA(4-) in the intracellular. Lauroyl-CoA:(acceptor) 2,3-oxidoreductase (EC 1.3.3.6, 1.3.8.7, 1.3.8.8, 1.3.99.-, 1.3.99.13, 1.3.99.3), encoded by XACM_2975. KEGG R03857.
- H(+) + FADH2 + trans-dec-2-enoyl-CoA <-> H(+) + decanoyl-CoA + FAD in the intracellular. Decanoyl-CoA:(acceptor) 2,3-oxidoreductase (EC 1.3.3.6, 1.3.8.7, 1.3.8.8, 1.3.99.-, 1.3.99.13, 1.3.99.3), encoded by XACM_2975. KEGG R04754.
- H(+) + octanoyl-CoA(4-) + FAD <-> H(+) + FADH2 + trans-oct-2-enoyl-CoA in the intracellular. Octanoyl-CoA:oxygen 2-oxidoreductase (EC 1.3.3.6, 1.3.8.7, 1.3.8.8, 1.3.99.-, 1.3.99.13, 1.3.99.3), encoded by XACM_2975. KEGG R03777.
- H(+) + FADH2 + trans-hex-2-enoyl-CoA <-> H(+) + hexanoyl-CoA + FAD in the intracellular. Hexanoyl-CoA:(acceptor) 2,3-oxidoreductase (EC 1.3.3.6, 1.3.8.1, 1.3.8.7, 1.3.8.8, 1.3.99.-, 1.3.99.13, 1.3.99.2, 1.3.99.3), encoded by XACM_2975. KEGG R04751.
- H(+) + crotonoyl-CoA(4-) + FADH2 <-> H(+) + butanoyl-CoA + FAD in the intracellular. Butanoyl-CoA:oxygen 2-oxidoreductase (EC 1.3.3.6, 1.3.8.1, 1.3.8.7, 1.3.99.-, 1.3.99.2, 1.3.99.3), encoded by XACM_2975. KEGG R01175.
- CoA + 3-oxohexanoyl-CoA <-> acetyl-CoA(4-) + butanoyl-CoA in the intracellular. butanoyl-CoA:acetyl-CoA C-butanoyltransferase (EC 2.3.1.155, 2.3.1.16, 2.3.1.9), encoded by XACM_0198 or XACM_1332. KEGG R01177.
- CoA + acetoacetyl-CoA(4-) <-> 2 acetyl-CoA(4-) in the intracellular. Acetyl-CoA:acetyl-CoA C-acetyltransferase (EC 2.3.1.16, 2.3.1.9), encoded by XACM_0198 or XACM_1332. KEGG R00238.
- trans,cis-Lauro-2,6-dienoyl-CoA <-> cis,cis-3,6-Dodecadienoyl-CoA in the intracellular. cis,cis-3,6-Dodecadienoyl-CoA delta3-cis-delta2-trans-isomerase (EC 5.3.3.8), encoded by XACM_1301. KEGG R04756.
- H(+) + CO(2) + crotonoyl-CoA(4-) + FADH2 <-> 2 H(+) + glutaryl-CoA(5-) + FAD in the intracellular. Glutaryl-CoA:(acceptor) 2,3-oxidoreductase (decarboxylating) (EC 1.3.8.6, 1.3.99.7), encoded by XACM_1461. KEGG R02487.
- diphosphate(3-) + AMP + palmitoyl-CoA <-> palmitate + CoA + ATP in the intracellular. Palmitate:CoA ligase (AMP-forming) (EC 6.2.1.12, 6.2.1.3), encoded by XACM_1902. KEGG R01280.

Genes: XACM_2975, XACM_1301, XACM_2040, XACM_1554, XACM_0198, XACM_1332, XACM_0654, XACM_0732, XACM_1461, XACM_0104, XACM_1831, XACM_4113, XACM_1902, XACM_2265